. (ModelSEED/MicrobiomeNotebooks): genome-scale metabolic model of Marvinbryantia formatexigens DSM 14469
File Bryantella-formatexigens-DSM-14469-MAF-2 in the GitHub repository ModelSEED/MicrobiomeNotebooks.

The model has 1181 reactions, 1118 metabolites and 943 genes. Metabolites by compartment: cytosol 1011, extracellular 107.
The model file names no subsystems; reactions are grouped by the subsystem or pathway that their identifiers have in BiGG, VMH, KEGG or MetaCyc, so a group may be only a fragment of its pathway.

Subsystems (reactions, genes):
- Reactions with no subsystem: 269, 257
- Transport: 113, 242
- Exchange and demand reactions: 110, 0
- Purine metabolism: 61, 46
- Pyrimidine metabolism: 59, 50
- Porphyrin and chlorophyll metabolism: 38, 28
- Fatty acid biosynthesis: 37, 20
- Phenylalanine, tyrosine and tryptophan biosynthesis: 22, 18
- Galactose metabolism: 21, 32
- Cysteine and methionine metabolism: 20, 17
- Pentose and glucuronate interconversions: 20, 26
- Arginine and proline metabolism: 19, 26
- Glycine, serine and threonine metabolism: 18, 23
- Lysine biosynthesis: 17, 13
- Nicotinate and nicotinamide metabolism: 16, 11
- Glycolysis / Gluconeogenesis: 15, 24
- Methane metabolism: 15, 5
- Alanine, aspartate and glutamate metabolism: 15, 24
- Pentose phosphate pathway: 14, 14
- Folate biosynthesis: 13, 8
- Pantothenate and CoA biosynthesis: 13, 9
- Terpenoid backbone biosynthesis: 13, 9
- Valine, leucine and isoleucine biosynthesis: 13, 11
- Amino sugar and nucleotide sugar metabolism: 12, 17
- Histidine metabolism: 11, 11
- Glycerophospholipid metabolism: 11, 6
- One carbon pool by folate: 11, 9
- Starch and sucrose metabolism: 10, 33
- Fructose and mannose metabolism: 9, 11
- Thiamine metabolism: 8, 6
- Peptidoglycan biosynthesis: 7, 6
- Citrate cycle (TCA cycle): 7, 7
- Vitamin B6 metabolism: 7, 4
- Propanoate metabolism: 7, 15
- Pyruvate metabolism: 7, 8
- Streptomycin biosynthesis: 6, 6
- Riboflavin metabolism: 6, 2
- biotin biosynthesis I: 6, 5
- methanofuran biosynthesis: 6, 0
- Glyoxylate and dicarboxylate metabolism: 5, 6
- Valine, leucine and isoleucine degradation: 4, 2
- Nitrogen metabolism: 4, 3
- archaetidylserine and archaetidylethanolamine biosynthesis: 4, 0
- Taurine and hypotaurine metabolism: 3, 2
- Phenylalanine metabolism: 3, 10
- Carbon fixation in photosynthetic organisms: 3, 4
- D-Glutamine and D-glutamate metabolism: 3, 3
- Glycerolipid metabolism: 3, 6
- beta-Alanine metabolism: 3, 1
- Biotin metabolism: 2, 1
- Butanoate metabolism: 2, 6
- Glutathione metabolism: 2, 6
- adenosylcobalamin biosynthesis II (aerobic): 2, 1
- D-Alanine metabolism: 2, 2
- Lipopolysaccharide biosynthesis: 2, 5
- Sulfur metabolism: 2, 2
- long-chain fatty acid activation: 2, 3
- reductive acetyl coenzyme A pathway I (homoacetogenic bacteria): 2, 3
- Lysine degradation: 2, 0
- coenzyme M biosynthesis I: 2, 0
- archaetidylinositol biosynthesis: 2, 0
- S-adenosyl-L-methionine cycle I: 1, 1
- (aminomethyl)phosphonate degradation: 1, 1
- 2-deoxy-D-glucose 6-phosphate degradation: 1, 2
- Steroid hormone biosynthesis: 1, 6
- mixed acid fermentation: 1, 1
- L-lysine biosynthesis I: 1, 2
- superpathway of phospholipid biosynthesis I (bacteria): 1, 1
- superoxide radicals degradation: 1, 1
- Ascorbate and aldarate metabolism: 1, 1
- superpathway of chorismate metabolism: 1, 1
- Ubiquinone and other terpenoid-quinone biosynthesis: 1, 4
- rubber biosynthesis: 1, 1
- glycerol degradation V: 1, 4
- superpathway of methylglyoxal degradation: 1, 1
- ophiobolin F biosynthesis: 1, 1
- Synthesis and degradation of ketone bodies: 1, 1
- Benzoate degradation: 1, 6
- Aminobenzoate degradation: 1, 1
- superpathway of histidine, purine, and pyrimidine biosynthesis: 1, 1
- 9-decynoate biosynthesis: 1, 4
- sedoheptulose bisphosphate bypass: 1, 2
- enterobacterial common antigen biosynthesis: 1, 1
- lactate biosynthesis (archaea): 1, 2
- superpathway of branched chain amino acid biosynthesis: 1, 1
- coenzyme B/coenzyme M regeneration III (coenzyme F420-dependent): 1, 3
- superpathway of fucose and rhamnose degradation: 1, 1
- thiamine diphosphate biosynthesis I (E. coli): 1, 1
- methylerythritol phosphate pathway I: 1, 1
- UDP-N-acetyl-beta-L-fucosamine biosynthesis: 1, 1
- Entner-Doudoroff pathway III (semi-phosphorylative): 1, 1
- thioredoxin pathway: 1, 3
- thiazole biosynthesis I (facultative anaerobic bacteria): 1, 1
- glycogen degradation I: 1, 2
- thiazole component of thiamine diphosphate biosynthesis I: 1, 1
- tetrahydromethanopterin biosynthesis: 1, 1
- Tryptophan metabolism: 1, 0
- aminopropanol phosphate biosynthesis II: 1, 0
- L-lysine degradation VII: 1, 0
- Tyrosine metabolism: 1, 0
- L-lysine degradation VI: 1, 0

Biomass reaction GramNegativeBiomass: 0.0332 DNA + 0.6256 Protein + 0.2202 mRNA + 0.00548423 CoM + 0.00548423 5-O-({[(2S)-1-{[(1S)-1-carboxylato-4-{[(1S)-1-carboxylato-4-{[(1S)-1,3-dicarboxylatopropyl]amino}-4-oxobutyl]amino}-4-oxobutyl]amino}-1-oxopropan-2-yl]oxy}phosphinato)-1-deoxy-1-(8-hydroxy-2,4-dioxo-2H-pyrimido[4,5-b]quinolin-3-id-10(4H)-yl)-D-ribitol + 0.00548423 Calomide + 0.00548423 HTP + 0.00548423 Tetrahydrofolate + 0.00548423 Acetyl-CoA + 0.00548423 CoA + 0.00548423 NAD + 0.00548423 NADH + 0.00548423 NADP + 0.00548423 NADPH + 0.00548423 Succinyl-CoA + 0.00548423 methanofuran b + 0.00548423 Putrescine + 0.00548423 Spermidine + 0.00548423 ACP + 0.0106068 2,3-bis-O-geranylgeranyl-sn-glycero-1-phosphoethanolamine + 0.0106068 (2S)-2,3-bis{[(3R,7R,11R)-3,7,11,15-tetramethylhexadecyl]oxy}propyl (1S,2R,3S,4S,5R,6R)-2,3,4,6-tetrahydroxy-5-(phosphonatooxy)cyclohexyl phosphate + 0.0106068 2,3-O-diphytanyl-sn-glycero-1-phospho-myo-inositol + 0.0106068 2,3-O-phytanyl-sn-glycero-1-phosphoethanolamine + 0.0106068 (2S,8S,12E,16E,20E)-2-azaniumyl-13,17,21,25-tetramethyl-5-oxido-8-{[(2E,6E,10E)-3,7,11,15-tetramethylhexadeca-2,6,10,14-tetraen-1-yl]oxy}-4,6,10-trioxa-5-phosphahexacosa-12,16,20,24-tetraen-1-oate 5-oxide + 0.0106068 (2S,8S,13R,17R,21R)-2-azaniumyl-13,17,21,25-tetramethyl-5-oxido-8-{[(3R,7R,11R)-3,7,11,15-tetramethylhexadecyl]oxy}-4,6,10-trioxa-5-phosphahexacosan-1-oate 5-oxide + 0.00432681 UDP-glucose + 0.00432681 UDP-galactose + 0.00432681 UDP-N-acetyl-D-galactosamine + 0.00432681 UDPglucuronate + 40 ATP + 40 H2O => 0.00548423 Dimethylbenzimidazole + 0.00548423 Cobinamide + 39.9945 ADP + 0.00548423 apo-ACP + 39.9945 Phosphate + 40 H+ + Biomass